Vitamin B6 Metabolism (PW533587)

Organism: Clostridium clostridioforme CM201
Category: Metabolic
Propagated by homology from PW000891

Summary
Vitamin B6 metabolism in bacteria involves the biosynthesis and utilization of various forms of Vitamin B6, primarily pyridoxal 5'-phosphate (PLP), the active form of the vitamin. Bacteria can synthesize Vitamin B6 through two main pathways: the de novo DXP-independent pathway (pyridoxal phosphate biosynthesis I) and the DXP-dependent pathway. In the de novo pathway, key enzymes like Pdx1 and Pdx2 convert intermediates into pyridoxine 5'-phosphate (PNP), which is then oxidized to PLP by the enzyme pyridoxine phosphate oxidase (PdxH). PLP acts as a cofactor for various enzymes involved in amino acid metabolism, including transaminases, decarboxylases, and racemases.Bacteria rely on PLP for critical cellular processes, including amino acid metabolism, stress response, and protection against oxidative damage.